Purine metabolism in bacterium SIT6
Subsystem of EMBL GEMs bacterium SIT6, a genome-scale metabolic model of bacterium SIT6. It holds 3 reactions and 3 genes.
The model file names no subsystems; reactions are grouped by the subsystem or pathway that their identifiers have in BiGG, VMH, KEGG or MetaCyc, so a group may be only a fragment of its pathway.

1. Deoxyadenosine kinase (DADNK), EC 2.7.1.76
   ATP + Deoxyadenosine -> ADP + DAMP + H+  (cytosol)
   Genes: WP_062350940.1

2. Deoxyguanosine kinase (DGNSK), EC 2.7.1.113, 2.7.1.145, 2.7.1.74
   ATP + Deoxyguanosine -> ADP + DGMP + H+  (cytosol)
   Genes: WP_062350937.1

3. Nucleoside diphosphate kinase  ATPIDP (NDPK9), EC 2.7.4.6
   ATP + IDP -> ADP + ITP  (cytosol)
   Genes: WP_062356338.1